Transport in an organism or community that the file does not name
Subsystem of mba_model (PhysiCelldFBA/dfba_sbml_models), a genome-scale metabolic model of an organism or community that the file does not name. It holds 92 reactions and 127 genes.

1. 4 Aminobenzoate mitochondrial transport via symport
   4-Aminobenzoate [extracellular] + H [extracellular] ⇌ 4-Aminobenzoate [cytoplasm] + H [cytoplasm]

2. R acetoin transport via proton symport
   R-Acetoin [extracellular] + H [extracellular] ⇌ R-Acetoin [cytoplasm] + H [cytoplasm]

3. acetolactate reversible transport via proton symport
   S-2-Acetolactate [extracellular] + H [extracellular] ⇌ S-2-Acetolactate [cytoplasm] + H [cytoplasm]

4. Alanine Sodium symporter
   L-Alanine [extracellular] + Sodium [extracellular] ⇌ L-Alanine [cytoplasm] + Sodium [cytoplasm]
   Genes: Mbar_A2656

5. H exporting ATPase, EC 3.6.3.6
   ATP [cytoplasm] + H2O [cytoplasm] + H [cytoplasm] → ADP [cytoplasm] + 2 H [extracellular] + Phosphate [cytoplasm]
   Genes: Mbar_A2777 or Mbar_A2778

6. Biotin uptake
   Biotin [extracellular] + H [extracellular] → Biotin [cytoplasm] + H [cytoplasm]
   Genes: Mbar_A0586

7. Cobinamide transport via ABC system, EC 3.6.3.33
   ATP [cytoplasm] + Cobinamide [extracellular] + H2O [cytoplasm] → ADP [cytoplasm] + Cobinamide [cytoplasm] + H [cytoplasm] + Phosphate [cytoplasm]
   Genes: Mbar_A2260 and Mbar_A2261 and Mbar_A2262

8. Cob 1 alamin HBI transport via ABC system
   ATP [cytoplasm] + Cob-I-alamin-HBI [extracellular] + H2O [cytoplasm] → ADP [cytoplasm] + Cob-I-alamin-HBI [cytoplasm] + H [cytoplasm] + Phosphate [cytoplasm]
   Genes: Mbar_A2260 and Mbar_A2261 and Mbar_A2262

9. Cob 1 alamin transport via ABC system, EC 3.6.3.33
   ATP [cytoplasm] + Cob-I-alamin [extracellular] + H2O [cytoplasm] → ADP [cytoplasm] + Cob-I-alamin [cytoplasm] + H [cytoplasm] + Phosphate [cytoplasm]
   Genes: Mbar_A2260 and Mbar_A2261 and Mbar_A2262

10. Methanethiol Transport
   Methanethiol [extracellular] ⇌ Methanethiol [cytoplasm]

11. Methane Transport
   methane [extracellular] ⇌ methane [cytoplasm]

12. CO2 transporter via diffusion
   CO2 [extracellular] ⇌ CO2 [cytoplasm]

13. cobalt transport inout via permease no H
   Co2 [cytoplasm] ⇌ Co2 [extracellular]
   Genes: Mbar_A2983 or Mbar_A2809 or Mbar_A2810

14. CO transporter via diffusion
   Carbon-monoxide [cytoplasm] ⇌ Carbon-monoxide [extracellular]

15. L cysteine reversible transport via proton symport
   L-Cysteine [extracellular] + H [extracellular] ⇌ L-Cysteine [cytoplasm] + H [cytoplasm]

16. chlorideion transport out via diffusion
   Chloride [extracellular] ⇌ Chloride [cytoplasm]
   Genes: Mbar_A1823 or Mbar_A2221

17. Cobalt transport via ABC system
   ATP [cytoplasm] + Co2 [extracellular] + H2O [cytoplasm] → ADP [cytoplasm] + Co2 [cytoplasm] + H [cytoplasm] + Phosphate [cytoplasm]
   Genes: (Mbar_A0584 or Mbar_A0585 or Mbar_A1219 or Mbar_A2149) and (Mbar_A0583 or Mbar_A1216 or Mbar_A1218 or Mbar_A2145 or Mbar_A2148) and (Mbar_A0565 or Mbar_A1217 or Mbar_A2146)

18. Dimethylamine symport
   dimethylamine [extracellular] + H [extracellular] ⇌ dimethylamine [cytoplasm] + H [cytoplasm]
   Genes: Mbar_A0847 or Mbar_A0848

19. ethanolamine transport inout via proton symport
   Ethanolamine [extracellular] + H [extracellular] ⇌ Ethanolamine [cytoplasm] + H [cytoplasm]
   Genes: Mbar_A0847 or Mbar_A0848

20. iron II transport via ABC system
   ATP [cytoplasm] + Fe2 [extracellular] + H2O [cytoplasm] → ADP [cytoplasm] + Fe2 [cytoplasm] + H [cytoplasm] + Phosphate [cytoplasm]
   Genes: (Mbar_A0297 or Mbar_A0509 or Mbar_A1172) and (Mbar_A0510 or Mbar_A1173) and (Mbar_A0513 or Mbar_A0998 or Mbar_A1174 or Mbar_A1286)

21. iron III transport via ABC system, EC 3.6.3.30
   ATP [cytoplasm] + Fe3 [extracellular] + H2O [cytoplasm] → ADP [cytoplasm] + Fe3 [cytoplasm] + H [cytoplasm] + Phosphate [cytoplasm]
   Genes: (Mbar_A2262 or Mbar_A2394 or Mbar_A2397) and (Mbar_A2261 or Mbar_A2393 or Mbar_A2398) and (Mbar_A2263 or Mbar_A2264 or Mbar_A2271 or Mbar_A2395 or Mbar_A2396)

22. iron III dicitrate transport via ABC system
   ATP [cytoplasm] + 2 Citrate [extracellular] + Fe3 [extracellular] + H2O [cytoplasm] → ADP [cytoplasm] + 2 Citrate [cytoplasm] + Fe3 [cytoplasm] + H [cytoplasm] + Phosphate [cytoplasm]
   Genes: (Mbar_A1868 or Mbar_A2735) and (Mbar_A1869 or Mbar_A2733) and (Mbar_A1870 or Mbar_A2734 or Mbar_A0466) and (Mbar_A1871 or Mbar_A0467) and (Mbar_A1872 or Mbar_A0465)

23. folate transport via proton simport
   Folate [extracellular] + H [extracellular] ⇌ Folate [cytoplasm] + H [cytoplasm]

24. Glycoaldehydye reversible transport
   Glycolaldehyde [extracellular] ⇌ Glycolaldehyde [cytoplasm]

25. D gluconate transport via proton symport reversible
   D-Gluconate [extracellular] + H [extracellular] ⇌ D-Gluconate [cytoplasm] + H [cytoplasm]

26. L glutamate transport via proton symport reversible
   L-Glutamate [extracellular] + H [extracellular] ⇌ L-Glutamate [cytoplasm] + H [cytoplasm]

27. Glyceraldehyde facilitated diffusion
   D-Glyceraldehyde [extracellular] ⇌ D-Glyceraldehyde [cytoplasm]
   Genes: Mbar_A2042

28. Glycine betaine transport via ABC system
   ATP [cytoplasm] + Glycine-betaine [extracellular] + H2O [cytoplasm] → ADP [cytoplasm] + Glycine-betaine [cytoplasm] + H [cytoplasm] + Phosphate [cytoplasm]
   Genes: Mbar_A2376 and Mbar_A2377 and Mbar_A2378

29. glycerol transport via channel
   Glycerol [cytoplasm] ⇌ Glycerol [extracellular]
   Genes: Mbar_A2042

30. glycine reversible transport via sodium symport
   Glycine [extracellular] + Sodium [extracellular] ⇌ Glycine [cytoplasm] + Sodium [cytoplasm]
   Genes: Mbar_A2656

31. H2O transport via diffusion
   H2O [extracellular] ⇌ H2O [cytoplasm]

32. h2s transport diffusion
   Hydrogen-sulfide [extracellular] ⇌ Hydrogen-sulfide [cytoplasm]

33. hydrogen transport
   H2 [cytoplasm] ⇌ H2 [extracellular]

34. HK gastricnon gastric P ATPase and ABC ATPase, EC 3.6.3.10, 3.6.3.12
   ATP [cytoplasm] + H2O [cytoplasm] + potassium [extracellular] → ADP [cytoplasm] + H [extracellular] + potassium [cytoplasm] + Phosphate [cytoplasm]
   Genes: Mbar_A0708

35. potassium reversible transport via proton symport
   H [extracellular] + potassium [extracellular] ⇌ H [cytoplasm] + potassium [cytoplasm]
   Genes: (Mbar_A3423 and Mbar_A3429) or (Mbar_A0669 or Mbar_A1651) or (Mbar_A3424 or Mbar_A3430) or Mbar_A3491

36. Zinc Hydrogen-Potassium antiporter
   H [extracellular] + potassium [extracellular] + Zinc [cytoplasm] ⇌ H [cytoplasm] + potassium [cytoplasm] + Zinc [extracellular]
   Genes: Mbar_A3267

37. Cadmium Hydrogen-Potassium antiporter
   Cadmium [cytoplasm] + H [extracellular] + potassium [extracellular] ⇌ Cadmium [extracellular] + H [cytoplasm] + potassium [cytoplasm]
   Genes: Mbar_A3267

38. cadmium transport in via ABC system, EC 3.6.3.46
   ATP [cytoplasm] + Cadmium [extracellular] + H2O [cytoplasm] → ADP [cytoplasm] + Cadmium [cytoplasm] + H [cytoplasm] + Phosphate [cytoplasm]
   Genes: Mbar_A0343 or Mbar_A3337 or Mbar_A3446

39. cadmium transport out via ABC system, EC 3.6.3.3, 3.6.3.46
   ATP [cytoplasm] + Cadmium [cytoplasm] + H2O [cytoplasm] → ADP [cytoplasm] + Cadmium [extracellular] + H [cytoplasm] + Phosphate [cytoplasm]
   Genes: Mbar_A0343 or Mbar_A3337 or Mbar_A3446

40. zinc transport via ABC system, EC 3.6.3.5
   ATP [cytoplasm] + H2O [cytoplasm] + Zinc [extracellular] → ADP [cytoplasm] + H [cytoplasm] + Phosphate [cytoplasm] + Zinc [cytoplasm]
   Genes: Mbar_A0993 and Mbar_A0996 and Mbar_A0995

41. Zinc ABC transporter 2
   ATP [cytoplasm] + H2O [cytoplasm] + Zinc [cytoplasm] → ADP [cytoplasm] + H [cytoplasm] + Phosphate [cytoplasm] + Zinc [extracellular]
   Genes: Mbar_A0343 or Mbar_A3337 or Mbar_A3446

42. ydroxyphenylacetate transport in via proton symporter
   4-Hydroxyphenylacetate [extracellular] + H [extracellular] ⇌ 4-Hydroxyphenylacetate [cytoplasm] + H [cytoplasm]

43. L isoleucine reversible transport via proton symport
   H [extracellular] + L-Isoleucine [extracellular] ⇌ H [cytoplasm] + L-Isoleucine [cytoplasm]
   Genes: Mbar_A2616 and Mbar_A2617

44. indole 3 acetate transport via proton symport
   H [cytoplasm] + Indole-3-acetate [cytoplasm] ⇌ H [extracellular] + Indole-3-acetate [extracellular]

45. L leucine reversible transport via proton symport
   H [extracellular] + L-Leucine [extracellular] ⇌ H [cytoplasm] + L-Leucine [cytoplasm]
   Genes: Mbar_A2616 and Mbar_A2617

46. L lysine transport out via proton antiport reversible
   H [extracellular] + L-Lysine [cytoplasm] ⇌ H [cytoplasm] + L-Lysine [extracellular]
   Genes: Mbar_A3244 or Mbar_A1393

47. Methanol diffusion
   Methanol [extracellular] ⇌ Methanol [cytoplasm]

48. Monomethylamine symport
   H [extracellular] + monomethylamine [extracellular] ⇌ H [cytoplasm] + monomethylamine [cytoplasm]
   Genes: Mbar_A0847 or Mbar_A0848

49. manganese transport via ABC system, EC 3.6.3.35
   ATP [cytoplasm] + H2O [cytoplasm] + Mn2 [extracellular] → ADP [cytoplasm] + H [cytoplasm] + Mn2 [cytoplasm] + Phosphate [cytoplasm]
   Genes: Mbar_A0993 and Mbar_A0996 and Mbar_A0995

50. molybdate transport via ABC system, EC 3.6.3.29
   ATP [cytoplasm] + H2O [cytoplasm] + Molybdate-MoO4 [extracellular] → ADP [cytoplasm] + H [cytoplasm] + Molybdate-MoO4 [cytoplasm] + Phosphate [cytoplasm]
   Genes: (Mbar_A1557 or Mbar_A2559 or Mbar_A1306) and (Mbar_A2560 or Mbar_A1558 or Mbar_A1307) and (Mbar_A1305 or Mbar_A1556) and Mbar_A1559

51. Nitrogen exchange diffusion
   nitrogen [extracellular] ⇌ nitrogen [cytoplasm]

52. Nicotinic acid uptake
   Nicotinate [extracellular] → Nicotinate [cytoplasm]

53. sodium proton antiporter HNA is 11
   H [extracellular] + 2 Sodium [cytoplasm] ⇌ H [cytoplasm] + 2 Sodium [extracellular]
   Genes: Mbar_A3265 or Mbar_A3078 or Mbar_A3070 or Mbar_A0499

54. ammonia reversible transport
   Ammonium [extracellular] ⇌ Ammonium [cytoplasm]
   Genes: Mbar_A0157 or Mbar_A0158 or Mbar_A3175

55. NaK exchanging ATPase  1, EC 3.6.3.9
   ATP [cytoplasm] + H2O [cytoplasm] + potassium [extracellular] + Sodium [cytoplasm] → ADP [cytoplasm] + H [cytoplasm] + potassium [cytoplasm] + Sodium [extracellular] + Phosphate [cytoplasm]
   Genes: Mbar_A1053

56. phenylacetate transport in via proton symporter
   H [extracellular] + Phenylacetic-acid [extracellular] ⇌ H [cytoplasm] + Phenylacetic-acid [cytoplasm]

57. phosphate transport via ABC system, EC 3.6.3.27
   ATP [cytoplasm] + H2O [cytoplasm] + Phosphate [extracellular] → ADP [cytoplasm] + H [cytoplasm] + 2 Phosphate [cytoplasm]
   Genes: Mbar_A1780 and Mbar_A1781 and Mbar_A1779 and Mbar_A1778

58. Pantothenate reversible transport via proton symport
   H [extracellular] + R-Pantothenate [extracellular] ⇌ H [cytoplasm] + R-Pantothenate [cytoplasm]

59. inorganic diphosphatase one proton translocation, EC 3.6.1.1
   H2O [cytoplasm] + Diphosphate [cytoplasm] → H [extracellular] + 2 Phosphate [cytoplasm]
   Genes: Mbar_A0187

60. L proline transport via ABC system
   ATP [cytoplasm] + H2O [cytoplasm] + L-Proline [extracellular] → ADP [cytoplasm] + H [cytoplasm] + Phosphate [cytoplasm] + L-Proline [cytoplasm]
   Genes: Mbar_A2376 and Mbar_A2377 and Mbar_A2378

61. pyruvate transport in via proton symport
   H [extracellular] + Pyruvate [extracellular] → H [cytoplasm] + Pyruvate [cytoplasm]

62. riboflavin transport in via proton symport
   H [extracellular] + Riboflavin [extracellular] → H [cytoplasm] + Riboflavin [cytoplasm]

63. sulfate transport exchange via proton symport
   H [extracellular] + Sulfite [extracellular] ⇌ H [cytoplasm] + Sulfite [cytoplasm]

64. sulfate transport in via proton symport
   H [extracellular] + Sulfate [extracellular] → H [cytoplasm] + Sulfate [cytoplasm]
   Genes: Mbar_A2518

65. sulfate transport via ABC system, EC 3.6.3.25
   ATP [cytoplasm] + H2O [cytoplasm] + Sulfate [extracellular] → ADP [cytoplasm] + H [cytoplasm] + Phosphate [cytoplasm] + Sulfate [cytoplasm]
   Genes: (Mbar_A1557 or Mbar_A2559 or Mbar_A1306) and (Mbar_A2560 or Mbar_A1558 or Mbar_A1307) and (Mbar_A1305 or Mbar_A1556) and Mbar_A1559

66. thiamine transport via ABC system
   ATP [cytoplasm] + H2O [cytoplasm] + Thiamin [extracellular] → ADP [cytoplasm] + H [cytoplasm] + Phosphate [cytoplasm] + Thiamin [cytoplasm]

67. Trimethylamine symport
   H [extracellular] + trimethylamine [extracellular] ⇌ H [cytoplasm] + trimethylamine [cytoplasm]
   Genes: Mbar_A1504

68. thiosulfate transport via ABC system, EC 3.6.3.25
   ATP [cytoplasm] + H2O [cytoplasm] + Thiosulfate [extracellular] → ADP [cytoplasm] + H [cytoplasm] + Phosphate [cytoplasm] + Thiosulfate [cytoplasm]
   Genes: (Mbar_A1557 or Mbar_A2559 or Mbar_A1306) and (Mbar_A2560 or Mbar_A1558 or Mbar_A1307) and (Mbar_A1305 or Mbar_A1556) and Mbar_A1559

69. unknown cobalamin degradation product diffusion
   unknown-degradation-product-of-cbl1-for-adocbl-HBI-synthesis [extracellular] ⇌ unknown-degradation-product-of-cbl1-for-adocbl-HBI-synthesis [cytoplasm]

70. unknown riboflavin degradation product diffusion
   unknown-riboflavin-degradation-product [extracellular] ⇌ unknown-riboflavin-degradation-product [cytoplasm]

71. Urea transport via facilitate diffusion
   Urea [extracellular] ⇌ Urea [cytoplasm]
   Genes: Mbar_A2042

72. L valine reversible transport via proton symport
   H [extracellular] + L-Valine [extracellular] ⇌ H [cytoplasm] + L-Valine [cytoplasm]
   Genes: Mbar_A2616 and Mbar_A2617

73. 1,2-Dichloroethane transport
   1,2-Dichloroethane [extracellular] ⇌ 1,2-Dichloroethane [cytoplasm]

74. Chloroethane transport
   Chloroethane [extracellular] ⇌ Chloroethane [cytoplasm]

75. Ethylene transport
   Ethylene [extracellular] ⇌ Ethylene [cytoplasm]

76. Ethane transport
   Ethane [extracellular] ⇌ Ethane [cytoplasm]

77. Acetate carbonate antiporter
   Acetate [extracellular] + Bicarbonate [cytoplasm] ⇌ Acetate [cytoplasm] + Bicarbonate [extracellular]

78. biotin transport (ABC)
   ATP [cytoplasm] + Biotin [extracellular] + H2O [cytoplasm] → ADP [cytoplasm] + Biotin [cytoplasm] + H [cytoplasm] + Phosphate [cytoplasm]
   Genes: Mbar_A0583 and (Mbar_A0584 or Mbar_A0585) and Mbar_A0586

79. Sodium ABC transporter
   ATP [cytoplasm] + H2O [cytoplasm] + Sodium [cytoplasm] → ADP [cytoplasm] + H [cytoplasm] + Sodium [extracellular] + Phosphate [cytoplasm]
   Genes: Mbar_A3098 and Mbar_A3099 and Mbar_A3100 and Mbar_A3101 and Mbar_A3102 and Mbar_A3103 and Mbar_A3104 and Mbar_A3105 and Mbar_A3106

80. Sodium-translocating pyrophosphatase
   H2O [cytoplasm] + Sodium [cytoplasm] + Diphosphate [cytoplasm] → H [cytoplasm] + Sodium [extracellular] + 2 Phosphate [cytoplasm]
   Genes: Mbar_A0186

81. Sodium-Proline symporter
   Sodium [extracellular] + L-Proline [extracellular] → Sodium [cytoplasm] + L-Proline [cytoplasm]
   Genes: Mbar_A1264 or Mbar_A3721

82. Tryptophan import via proton symport
   H [cytoplasm] + L-Tryptophan [cytoplasm] ⇌ H [extracellular] + L-Tryptophan [extracellular]
   Genes: Mbar_A2825

83. Formate transporter
   Formate [cytoplasm] ⇌ Formate [extracellular]

84. Dimethyl sulfide Transport
   Dimethyl-sulfide [extracellular] ⇌ Dimethyl-sulfide [cytoplasm]

85. calcium transport via ABC system, EC 3.6.3, 3.6.3.8
   ATP [cytoplasm] + Calcium [extracellular] + H2O [cytoplasm] → ADP [cytoplasm] + Calcium [cytoplasm] + H [cytoplasm] + Phosphate [cytoplasm]
   Genes: Mbar_A0500 or Mbar_A0406

86. calcium sodium antiporter
   Calcium [cytoplasm] + Sodium [extracellular] ⇌ Calcium [extracellular] + Sodium [cytoplasm]
   Genes: Mbar_A2093 or Mbar_A2253

87. Copper transport via ABC system, EC 3.6.3.4
   ATP [cytoplasm] + Cu2 [extracellular] + H2O [cytoplasm] → ADP [cytoplasm] + Cu2 [cytoplasm] + H [cytoplasm] + Phosphate [cytoplasm]
   Genes: Mbar_A0708

88. Copper export via ATPase, EC 3.6.3, 3.6.3.4
   ATP [cytoplasm] + Cu2 [cytoplasm] + H2O [cytoplasm] → ADP [cytoplasm] + Cu2 [extracellular] + H [cytoplasm] + Phosphate [cytoplasm]
   Genes: Mbar_A0818 or Mbar_A1889

89. magnesium transport via ABC system, EC 3.6.3.2
   ATP [cytoplasm] + H2O [cytoplasm] + magnesium [extracellular] → ADP [cytoplasm] + H [cytoplasm] + magnesium [cytoplasm] + Phosphate [cytoplasm]
   Genes: Mbar_A2103

90. magnesium transport inout via permease no H
   magnesium [cytoplasm] ⇌ magnesium [extracellular]
   Genes: Mbar_A2983 or Mbar_A2809 or Mbar_A2810

91. nickel transport via ABC system, EC 3.6.3.24
   ATP [cytoplasm] + H2O [cytoplasm] + nickel [extracellular] → ADP [cytoplasm] + H [cytoplasm] + nickel [cytoplasm] + Phosphate [cytoplasm]
   Genes: Mbar_A0473 and Mbar_A0469 and Mbar_A0470 and Mbar_A0471 and Mbar_A0472

92. nickel transport inout via permease no H
   nickel [cytoplasm] ⇌ nickel [extracellular]
   Genes: Mbar_A2983